Sterol Biosynthesis in an organism or community that the file does not name
Subsystem of mut_unconstrained (babakml/FBA_perturbation), a genome-scale metabolic model of an organism or community that the file does not name. It holds 3 reactions and 4 genes.
The model file names no subsystems; reactions are grouped by the subsystem or pathway that their identifiers have in BiGG, VMH, KEGG or MetaCyc, so a group may be only a fragment of its pathway.

- ATP + R 5 Phosphomevalonate <-> ADP + R 5 Diphosphomevalonate in the cytosol. phosphomevalonate kinase (EC 2.7.4.2), encoded by EF0902.
- R 5 Diphosphomevalonate + ATP <-> CO2 + Isopentenyl diphosphate + Phosphate + ADP in the cytosol. diphosphomevalonate decarboxylase (EC 4.1.1.33), encoded by EF0903.
- mev_R + 2 Nicotinamide adenine dinucleotide phosphate + Coenzyme A <-> 2 Nicotinamide adenine dinucleotide phosphate - reduced + Hydroxymethylglutaryl CoA + 2 H+ in the cytosol. Hydroxymethylglutaryl CoA reductase (EC 1.1.1.34), encoded by EF1364 or EF1363.